Nitrotoluene degradation in Eubacterium eligens (strain ATCC 27750 / VPI C15-48)
Subsystem of Path2Models BMID000000141288, a genome-scale metabolic model of Eubacterium eligens (strain ATCC 27750 / VPI C15-48). It holds 1 reaction and 1 gene.
The model assigns no subsystems; reactions are grouped by the KEGG pathway of their KEGG reaction, so a group may be only a fragment of its pathway. Arrows are two-way because the pipeline did not curate directions.

- 2,4-Diamino-6-nitrotoluene <=> 2,4-Diamino-6-hydroxylaminotoluene in the intracellular. R08034 (EC 1.12.7.2, 1.12.99.6, 1.2.7.1, 1.2.7.4, 1.2.99.2, 2.1.1.245), encoded by EUBELI_RS07240 [EUBELI_01494]. KEGG R08034.